One subsystem of Male whole body metabolic reconstruction, Harvetta. (Digital-Metabolic-Twin-Centre/gpuGEM), a genome-scale metabolic model of Homo sapiens: 232 reactions and 9 genes.

reaction | equation | compartment | EC | gene rule | PMID
Tetrahydrobiopterin-4A-Carbinolamine Dehydratase | 4a-Hydroxytetrahydrobiopterin → H2O + 4a-Carbinolamine tetrahydrobiopterin | cytosol | - | PCBD1 or PCBD1 | -
"6, 7-Dihydropteridine Reduction" | 5-Methyltetrahydrofolic acid + 4a-Carbinolamine tetrahydrobiopterin → Hydrogen Ion + Tetrahydrobiopterin + "5,10-Methylene-THF" | cytosol | - | - | -
Sepiapterin Reductase | 2 Hydrogen Ion + 2 NADPH + Dyspropterin → 2 NADP + Tetrahydrobiopterin | cytosol | 1.1.1.153 | SPR | -
"L-Tryptophan, Tetrahydrobiopterin:Oxygen Oxidoreductase (5-Hydroxylating)" | Oxygen + Tetrahydrobiopterin + L-Tryptophan → H2O + 5-Hydroxy-L-tryptophan + 4a-Carbinolamine tetrahydrobiopterin | cytosol | - | TPH1 or TPH2 | -
"6, 7-Dihydropteridine Reductase" | Hydrogen Ion + NADH + 4a-Carbinolamine tetrahydrobiopterin → NAD + Tetrahydrobiopterin | cytosol | 1.5.1.34 | - | -
Tetrahydrobiopterin:NADP+ Oxidoreductase | Hydrogen Ion + NADPH + 6-Lactoyltetrahydropterin → NADP + Tetrahydrobiopterin | cytosol | 1.1.1.153 | SPR | -
"6-Lactoyl-5, 6, 7, 8-Tetrahydropterin:NADP+ 2-Oxidoreductase" | Hydrogen Ion + NADPH + Dyspropterin → NADP + 6-Lactoyltetrahydropterin | cytosol | 1.1.1.153, 1.1.1.220 | SPR | -
4A-Hydroxytetrahydrobiopterin Dehydratase | 4a-Hydroxytetrahydrobiopterin ⇌ H2O + Dihydrobiopterin | cytosol | - | - | -
4A-Hydroxytetrahydrobiopterin Dehydratase | 4a-Hydroxytetrahydrobiopterin ⇌ H2O + Dihydrobiopterin | nucleus | - | PCBD1 or PCBD2 | -
4A-Hydroxytetrahydrobiopterin Dehydratase | O2'-4a-cyclic-tetrahydrobiopterin ⇌ Dihydrobiopterin | nucleus | - | PCBD1 or PCBD2 | -
4A-Hydroxytetrahydrobiopterin Dehydratase | 4a-Hydroxytetrahydrobiopterin ⇌ H2O + O2'-4a-cyclic-tetrahydrobiopterin | nucleus | - | PCBD1 or PCBD2 | -
GTP Cyclohydrolase I | H2O + Guanosine triphosphate → Hydrogen Ion + Formic acid + Dihydroneopterin triphosphate | cytosol | 3.5.4.16 | GCH1 | -
6-Pyruvoyltetrahydropterin Synthase | Dihydroneopterin triphosphate → Triphosphate + Dyspropterin | cytosol | 4.2.3.12 | PTS | -
4A-Hydroxytetrahydrobiopterin Dehydratase | 4a-Hydroxytetrahydrobiopterin ⇌ H2O + Dihydrobiopterin | nucleus | - | PCBD1 or PCBD2 | -
4A-Hydroxytetrahydrobiopterin Dehydratase | O2'-4a-cyclic-tetrahydrobiopterin ⇌ Dihydrobiopterin | nucleus | - | PCBD1 or PCBD2 | -
4A-Hydroxytetrahydrobiopterin Dehydratase | 4a-Hydroxytetrahydrobiopterin ⇌ H2O + O2'-4a-cyclic-tetrahydrobiopterin | nucleus | - | PCBD1 or PCBD2 | -
GTP Cyclohydrolase I | H2O + Guanosine triphosphate → Hydrogen Ion + Formic acid + Dihydroneopterin triphosphate | cytosol | 3.5.4.16 | GCH1 | -
6-Pyruvoyltetrahydropterin Synthase | Dihydroneopterin triphosphate → Triphosphate + Dyspropterin | cytosol | 4.2.3.12 | PTS | -
"6-Lactoyl-5, 6, 7, 8-Tetrahydropterin:NADP+ 2-Oxidoreductase" | Hydrogen Ion + NADPH + Dyspropterin → NADP + 6-Lactoyltetrahydropterin | cytosol | 1.1.1.153, 1.1.1.220 | SPR | -
Tetrahydrobiopterin:NADP+ Oxidoreductase | Hydrogen Ion + NADPH + 6-Lactoyltetrahydropterin → NADP + Tetrahydrobiopterin | cytosol | 1.1.1.153 | SPR | -
"L-Phenylalanine, Tetrahydrobiopterin:Oxygen Oxidoreductase (4-Hydroxylating) Phenylalanine, Tyrosine And Tryptophan Biosynthesis" | Oxygen + Tetrahydrobiopterin + L-Phenylalanine → H2O + 4a-Carbinolamine tetrahydrobiopterin + L-Tyrosine | cytosol | 1.14.16.1 | PAH | -
"6, 7-Dihydropteridine Reductase" | Hydrogen Ion + NADH + 4a-Carbinolamine tetrahydrobiopterin → NAD + Tetrahydrobiopterin | cytosol | 1.5.1.34 | - | -
"L-Tryptophan, Tetrahydrobiopterin:Oxygen Oxidoreductase (5-Hydroxylating)" | Oxygen + Tetrahydrobiopterin + L-Tryptophan → H2O + 5-Hydroxy-L-tryptophan + 4a-Carbinolamine tetrahydrobiopterin | cytosol | - | TPH1 or TPH2 | -
"NADPH:6, 7-Dihydropteridine Oxidoreductase Ec:1.5.1.34" | Hydrogen Ion + NADPH + 4a-Carbinolamine tetrahydrobiopterin → NADP + Tetrahydrobiopterin | cytosol | - | QDPR | -
4A-Hydroxytetrahydrobiopterin Dehydratase | 4a-Hydroxytetrahydrobiopterin ⇌ H2O + Dihydrobiopterin | nucleus | - | PCBD1 or PCBD2 | -
4A-Hydroxytetrahydrobiopterin Dehydratase | O2'-4a-cyclic-tetrahydrobiopterin ⇌ Dihydrobiopterin | nucleus | - | PCBD1 or PCBD2 | -
4A-Hydroxytetrahydrobiopterin Dehydratase | 4a-Hydroxytetrahydrobiopterin ⇌ H2O + O2'-4a-cyclic-tetrahydrobiopterin | nucleus | - | PCBD1 or PCBD2 | -
GTP Cyclohydrolase I | H2O + Guanosine triphosphate → Hydrogen Ion + Formic acid + Dihydroneopterin triphosphate | cytosol | 3.5.4.16 | GCH1 | -
6-Pyruvoyltetrahydropterin Synthase | Dihydroneopterin triphosphate → Triphosphate + Dyspropterin | cytosol | 4.2.3.12 | PTS | -
"6-Lactoyl-5, 6, 7, 8-Tetrahydropterin:NADP+ 2-Oxidoreductase" | Hydrogen Ion + NADPH + Dyspropterin → NADP + 6-Lactoyltetrahydropterin | cytosol | 1.1.1.153, 1.1.1.220 | SPR | -
Tetrahydrobiopterin:NADP+ Oxidoreductase | Hydrogen Ion + NADPH + 6-Lactoyltetrahydropterin → NADP + Tetrahydrobiopterin | cytosol | 1.1.1.153 | SPR | -
"L-Phenylalanine, Tetrahydrobiopterin:Oxygen Oxidoreductase (4-Hydroxylating) Phenylalanine, Tyrosine And Tryptophan Biosynthesis" | Oxygen + Tetrahydrobiopterin + L-Phenylalanine → H2O + 4a-Carbinolamine tetrahydrobiopterin + L-Tyrosine | cytosol | 1.14.16.1 | PAH | -
"6, 7-Dihydropteridine Reductase" | Hydrogen Ion + NADH + 4a-Carbinolamine tetrahydrobiopterin → NAD + Tetrahydrobiopterin | cytosol | 1.5.1.34 | - | -
"L-Tryptophan, Tetrahydrobiopterin:Oxygen Oxidoreductase (5-Hydroxylating)" | Oxygen + Tetrahydrobiopterin + L-Tryptophan → H2O + 5-Hydroxy-L-tryptophan + 4a-Carbinolamine tetrahydrobiopterin | cytosol | - | TPH1 or TPH2 | -
4A-Hydroxytetrahydrobiopterin Dehydratase | 4a-Hydroxytetrahydrobiopterin ⇌ H2O + Dihydrobiopterin | nucleus | - | PCBD1 or PCBD2 | -
4A-Hydroxytetrahydrobiopterin Dehydratase | O2'-4a-cyclic-tetrahydrobiopterin ⇌ Dihydrobiopterin | nucleus | - | PCBD1 or PCBD2 | -
4A-Hydroxytetrahydrobiopterin Dehydratase | 4a-Hydroxytetrahydrobiopterin ⇌ H2O + O2'-4a-cyclic-tetrahydrobiopterin | nucleus | - | PCBD1 or PCBD2 | -
GTP Cyclohydrolase I | H2O + Guanosine triphosphate → Hydrogen Ion + Formic acid + Dihydroneopterin triphosphate | cytosol | 3.5.4.16 | GCH1 | -
6-Pyruvoyltetrahydropterin Synthase | Dihydroneopterin triphosphate → Triphosphate + Dyspropterin | cytosol | 4.2.3.12 | PTS | -
Sepiapterin Reductase | 2 Hydrogen Ion + 2 NADPH + Dyspropterin → 2 NADP + Tetrahydrobiopterin | cytosol | 1.1.1.153 | SPR | -
"L-Tryptophan, Tetrahydrobiopterin:Oxygen Oxidoreductase (5-Hydroxylating)" | Oxygen + Tetrahydrobiopterin + L-Tryptophan → H2O + 5-Hydroxy-L-tryptophan + 4a-Carbinolamine tetrahydrobiopterin | cytosol | - | TPH1 or TPH2 | -
"NADPH:6, 7-Dihydropteridine Oxidoreductase Ec:1.5.1.34" | Hydrogen Ion + NADPH + 4a-Carbinolamine tetrahydrobiopterin → NADP + Tetrahydrobiopterin | cytosol | - | QDPR | -
"6, 7-Dihydropteridine Reductase" | Hydrogen Ion + NADH + 4a-Carbinolamine tetrahydrobiopterin → NAD + Tetrahydrobiopterin | cytosol | 1.5.1.34 | - | -
4A-Hydroxytetrahydrobiopterin Dehydratase | 4a-Hydroxytetrahydrobiopterin ⇌ H2O + Dihydrobiopterin | cytosol | - | - | -
4A-Hydroxytetrahydrobiopterin Dehydratase | 4a-Hydroxytetrahydrobiopterin ⇌ H2O + Dihydrobiopterin | nucleus | - | PCBD1 or PCBD2 | -
4A-Hydroxytetrahydrobiopterin Dehydratase | O2'-4a-cyclic-tetrahydrobiopterin ⇌ Dihydrobiopterin | nucleus | - | PCBD1 or PCBD2 | -
4A-Hydroxytetrahydrobiopterin Dehydratase | 4a-Hydroxytetrahydrobiopterin ⇌ H2O + O2'-4a-cyclic-tetrahydrobiopterin | nucleus | - | PCBD1 or PCBD2 | -
GTP Cyclohydrolase I | H2O + Guanosine triphosphate → Hydrogen Ion + Formic acid + Dihydroneopterin triphosphate | cytosol | 3.5.4.16 | GCH1 | -
6-Pyruvoyltetrahydropterin Synthase | Dihydroneopterin triphosphate → Triphosphate + Dyspropterin | cytosol | 4.2.3.12 | PTS | -
Sepiapterin Reductase | 2 Hydrogen Ion + 2 NADPH + Dyspropterin → 2 NADP + Tetrahydrobiopterin | cytosol | 1.1.1.153 | SPR | -
"L-Phenylalanine, Tetrahydrobiopterin:Oxygen Oxidoreductase (4-Hydroxylating) Phenylalanine, Tyrosine And Tryptophan Biosynthesis" | Oxygen + Tetrahydrobiopterin + L-Phenylalanine → H2O + 4a-Carbinolamine tetrahydrobiopterin + L-Tyrosine | cytosol | 1.14.16.1 | PAH | -
"6, 7-Dihydropteridine Reduction" | 5-Methyltetrahydrofolic acid + 4a-Carbinolamine tetrahydrobiopterin → Hydrogen Ion + Tetrahydrobiopterin + "5,10-Methylene-THF" | cytosol | - | - | -
"6, 7-Dihydropteridine Reductase" | Hydrogen Ion + NADH + 4a-Carbinolamine tetrahydrobiopterin → NAD + Tetrahydrobiopterin | cytosol | 1.5.1.34 | - | -
"L-Tryptophan, Tetrahydrobiopterin:Oxygen Oxidoreductase (5-Hydroxylating)" | Oxygen + Tetrahydrobiopterin + L-Tryptophan → H2O + 5-Hydroxy-L-tryptophan + 4a-Carbinolamine tetrahydrobiopterin | cytosol | - | TPH1 or TPH2 | -
4A-Hydroxytetrahydrobiopterin Dehydratase | 4a-Hydroxytetrahydrobiopterin ⇌ H2O + Dihydrobiopterin | cytosol | - | - | -
4A-Hydroxytetrahydrobiopterin Dehydratase | 4a-Hydroxytetrahydrobiopterin ⇌ H2O + Dihydrobiopterin | nucleus | - | PCBD1 or PCBD2 | -
4A-Hydroxytetrahydrobiopterin Dehydratase | O2'-4a-cyclic-tetrahydrobiopterin ⇌ Dihydrobiopterin | nucleus | - | PCBD1 or PCBD2 | -
4A-Hydroxytetrahydrobiopterin Dehydratase | 4a-Hydroxytetrahydrobiopterin ⇌ H2O + O2'-4a-cyclic-tetrahydrobiopterin | nucleus | - | PCBD1 or PCBD2 | -
GTP Cyclohydrolase I | H2O + Guanosine triphosphate → Hydrogen Ion + Formic acid + Dihydroneopterin triphosphate | cytosol | 3.5.4.16 | GCH1 | -
6-Pyruvoyltetrahydropterin Synthase | Dihydroneopterin triphosphate → Triphosphate + Dyspropterin | cytosol | 4.2.3.12 | PTS | -
Sepiapterin Reductase | 2 Hydrogen Ion + 2 NADPH + Dyspropterin → 2 NADP + Tetrahydrobiopterin | cytosol | 1.1.1.153 | SPR | -
Tetrahydrobiopterin-4A-Carbinolamine Dehydratase | 4a-Hydroxytetrahydrobiopterin → H2O + 4a-Carbinolamine tetrahydrobiopterin | cytosol | - | PCBD1 or PCBD1 | -
"6, 7-Dihydropteridine Reductase" | Hydrogen Ion + NADH + 4a-Carbinolamine tetrahydrobiopterin → NAD + Tetrahydrobiopterin | cytosol | 1.5.1.34 | - | -
4A-Hydroxytetrahydrobiopterin Dehydratase | 4a-Hydroxytetrahydrobiopterin ⇌ H2O + Dihydrobiopterin | cytosol | - | - | -
4A-Hydroxytetrahydrobiopterin Dehydratase | 4a-Hydroxytetrahydrobiopterin ⇌ H2O + Dihydrobiopterin | nucleus | - | PCBD1 or PCBD2 | -
4A-Hydroxytetrahydrobiopterin Dehydratase | O2'-4a-cyclic-tetrahydrobiopterin ⇌ Dihydrobiopterin | nucleus | - | PCBD1 or PCBD2 | -
4A-Hydroxytetrahydrobiopterin Dehydratase | 4a-Hydroxytetrahydrobiopterin ⇌ H2O + O2'-4a-cyclic-tetrahydrobiopterin | nucleus | - | PCBD1 or PCBD2 | -
GTP Cyclohydrolase I | H2O + Guanosine triphosphate → Hydrogen Ion + Formic acid + Dihydroneopterin triphosphate | cytosol | 3.5.4.16 | GCH1 | -
6-Pyruvoyltetrahydropterin Synthase | Dihydroneopterin triphosphate → Triphosphate + Dyspropterin | cytosol | 4.2.3.12 | PTS | -
Sepiapterin Reductase | 2 Hydrogen Ion + 2 NADPH + Dyspropterin → 2 NADP + Tetrahydrobiopterin | cytosol | 1.1.1.153 | SPR | -
4A-Hydroxytetrahydrobiopterin Dehydratase | 4a-Hydroxytetrahydrobiopterin ⇌ H2O + Dihydrobiopterin | nucleus | - | PCBD1 or PCBD2 | -
4A-Hydroxytetrahydrobiopterin Dehydratase | O2'-4a-cyclic-tetrahydrobiopterin ⇌ Dihydrobiopterin | nucleus | - | PCBD1 or PCBD2 | -
4A-Hydroxytetrahydrobiopterin Dehydratase | 4a-Hydroxytetrahydrobiopterin ⇌ H2O + O2'-4a-cyclic-tetrahydrobiopterin | nucleus | - | PCBD1 or PCBD2 | -
GTP Cyclohydrolase I | H2O + Guanosine triphosphate → Hydrogen Ion + Formic acid + Dihydroneopterin triphosphate | cytosol | 3.5.4.16 | GCH1 | -
6-Pyruvoyltetrahydropterin Synthase | Dihydroneopterin triphosphate → Triphosphate + Dyspropterin | cytosol | 4.2.3.12 | PTS | -
"6-Lactoyl-5, 6, 7, 8-Tetrahydropterin:NADP+ 2-Oxidoreductase" | Hydrogen Ion + NADPH + Dyspropterin → NADP + 6-Lactoyltetrahydropterin | cytosol | 1.1.1.153, 1.1.1.220 | SPR | -
Tetrahydrobiopterin:NADP+ Oxidoreductase | Hydrogen Ion + NADPH + 6-Lactoyltetrahydropterin → NADP + Tetrahydrobiopterin | cytosol | 1.1.1.153 | SPR | -
"L-Tryptophan, Tetrahydrobiopterin:Oxygen Oxidoreductase (5-Hydroxylating)" | Oxygen + Tetrahydrobiopterin + L-Tryptophan → H2O + 5-Hydroxy-L-tryptophan + 4a-Carbinolamine tetrahydrobiopterin | cytosol | - | TPH1 or TPH2 | -
"6, 7-Dihydropteridine Reductase" | Hydrogen Ion + NADH + 4a-Carbinolamine tetrahydrobiopterin → NAD + Tetrahydrobiopterin | cytosol | 1.5.1.34 | - | -
4A-Hydroxytetrahydrobiopterin Dehydratase | 4a-Hydroxytetrahydrobiopterin ⇌ H2O + Dihydrobiopterin | cytosol | - | - | -
4A-Hydroxytetrahydrobiopterin Dehydratase | 4a-Hydroxytetrahydrobiopterin ⇌ H2O + Dihydrobiopterin | nucleus | - | PCBD1 or PCBD2 | -
4A-Hydroxytetrahydrobiopterin Dehydratase | O2'-4a-cyclic-tetrahydrobiopterin ⇌ Dihydrobiopterin | nucleus | - | PCBD1 or PCBD2 | -
4A-Hydroxytetrahydrobiopterin Dehydratase | 4a-Hydroxytetrahydrobiopterin ⇌ H2O + O2'-4a-cyclic-tetrahydrobiopterin | nucleus | - | PCBD1 or PCBD2 | -
GTP Cyclohydrolase I | H2O + Guanosine triphosphate → Hydrogen Ion + Formic acid + Dihydroneopterin triphosphate | cytosol | 3.5.4.16 | GCH1 | -
6-Pyruvoyltetrahydropterin Synthase | Dihydroneopterin triphosphate → Triphosphate + Dyspropterin | cytosol | 4.2.3.12 | PTS | -
Sepiapterin Reductase | 2 Hydrogen Ion + 2 NADPH + Dyspropterin → 2 NADP + Tetrahydrobiopterin | cytosol | 1.1.1.153 | SPR | -
4A-Hydroxytetrahydrobiopterin Dehydratase | 4a-Hydroxytetrahydrobiopterin ⇌ H2O + Dihydrobiopterin | nucleus | - | PCBD1 or PCBD2 | -
4A-Hydroxytetrahydrobiopterin Dehydratase | O2'-4a-cyclic-tetrahydrobiopterin ⇌ Dihydrobiopterin | nucleus | - | PCBD1 or PCBD2 | -
4A-Hydroxytetrahydrobiopterin Dehydratase | 4a-Hydroxytetrahydrobiopterin ⇌ H2O + O2'-4a-cyclic-tetrahydrobiopterin | nucleus | - | PCBD1 or PCBD2 | -
GTP Cyclohydrolase I | H2O + Guanosine triphosphate → Hydrogen Ion + Formic acid + Dihydroneopterin triphosphate | cytosol | 3.5.4.16 | GCH1 | -
6-Pyruvoyltetrahydropterin Synthase | Dihydroneopterin triphosphate → Triphosphate + Dyspropterin | cytosol | 4.2.3.12 | PTS | -
Sepiapterin Reductase | 2 Hydrogen Ion + 2 NADPH + Dyspropterin → 2 NADP + Tetrahydrobiopterin | cytosol | 1.1.1.153 | SPR | -
"L-Tryptophan, Tetrahydrobiopterin:Oxygen Oxidoreductase (5-Hydroxylating)" | Oxygen + Tetrahydrobiopterin + L-Tryptophan → H2O + 5-Hydroxy-L-tryptophan + 4a-Carbinolamine tetrahydrobiopterin | cytosol | - | TPH1 or TPH2 | -
"6, 7-Dihydropteridine Reduction" | 5-Methyltetrahydrofolic acid + 4a-Carbinolamine tetrahydrobiopterin → Hydrogen Ion + Tetrahydrobiopterin + "5,10-Methylene-THF" | cytosol | - | - | -
4A-Hydroxytetrahydrobiopterin Dehydratase | 4a-Hydroxytetrahydrobiopterin ⇌ H2O + Dihydrobiopterin | cytosol | - | - | -
GTP Cyclohydrolase I | H2O + Guanosine triphosphate → Hydrogen Ion + Formic acid + Dihydroneopterin triphosphate | cytosol | 3.5.4.16 | GCH1 | -
6-Pyruvoyltetrahydropterin Synthase | Dihydroneopterin triphosphate → Triphosphate + Dyspropterin | cytosol | 4.2.3.12 | PTS | -
Sepiapterin Reductase | 2 Hydrogen Ion + 2 NADPH + Dyspropterin → 2 NADP + Tetrahydrobiopterin | cytosol | 1.1.1.153 | SPR | -
"L-Phenylalanine, Tetrahydrobiopterin:Oxygen Oxidoreductase (4-Hydroxylating) Phenylalanine, Tyrosine And Tryptophan Biosynthesis" | Oxygen + Tetrahydrobiopterin + L-Phenylalanine → H2O + 4a-Carbinolamine tetrahydrobiopterin + L-Tyrosine | cytosol | 1.14.16.1 | PAH | -
"6, 7-Dihydropteridine Reductase" | Hydrogen Ion + NADH + 4a-Carbinolamine tetrahydrobiopterin → NAD + Tetrahydrobiopterin | cytosol | 1.5.1.34 | - | -
4A-Hydroxytetrahydrobiopterin Dehydratase | 4a-Hydroxytetrahydrobiopterin ⇌ H2O + Dihydrobiopterin | nucleus | - | PCBD1 or PCBD2 | -
4A-Hydroxytetrahydrobiopterin Dehydratase | O2'-4a-cyclic-tetrahydrobiopterin ⇌ Dihydrobiopterin | nucleus | - | PCBD1 or PCBD2 | -
4A-Hydroxytetrahydrobiopterin Dehydratase | 4a-Hydroxytetrahydrobiopterin ⇌ H2O + O2'-4a-cyclic-tetrahydrobiopterin | nucleus | - | PCBD1 or PCBD2 | -
GTP Cyclohydrolase I | H2O + Guanosine triphosphate → Hydrogen Ion + Formic acid + Dihydroneopterin triphosphate | cytosol | 3.5.4.16 | GCH1 | -
6-Pyruvoyltetrahydropterin Synthase | Dihydroneopterin triphosphate → Triphosphate + Dyspropterin | cytosol | 4.2.3.12 | PTS | -
Sepiapterin Reductase | 2 Hydrogen Ion + 2 NADPH + Dyspropterin → 2 NADP + Tetrahydrobiopterin | cytosol | 1.1.1.153 | SPR | -
"L-Phenylalanine, Tetrahydrobiopterin:Oxygen Oxidoreductase (4-Hydroxylating) Phenylalanine, Tyrosine And Tryptophan Biosynthesis" | Oxygen + Tetrahydrobiopterin + L-Phenylalanine → H2O + 4a-Carbinolamine tetrahydrobiopterin + L-Tyrosine | cytosol | 1.14.16.1 | PAH | -
"NADPH:6, 7-Dihydropteridine Oxidoreductase Ec:1.5.1.34" | Hydrogen Ion + NADPH + 4a-Carbinolamine tetrahydrobiopterin → NADP + Tetrahydrobiopterin | cytosol | - | QDPR | -
4A-Hydroxytetrahydrobiopterin Dehydratase | 4a-Hydroxytetrahydrobiopterin ⇌ H2O + Dihydrobiopterin | cytosol | - | - | -
4A-Hydroxytetrahydrobiopterin Dehydratase | 4a-Hydroxytetrahydrobiopterin ⇌ H2O + Dihydrobiopterin | nucleus | - | PCBD1 or PCBD2 | -
4A-Hydroxytetrahydrobiopterin Dehydratase | O2'-4a-cyclic-tetrahydrobiopterin ⇌ Dihydrobiopterin | nucleus | - | PCBD1 or PCBD2 | -
4A-Hydroxytetrahydrobiopterin Dehydratase | 4a-Hydroxytetrahydrobiopterin ⇌ H2O + O2'-4a-cyclic-tetrahydrobiopterin | nucleus | - | PCBD1 or PCBD2 | -
GTP Cyclohydrolase I | H2O + Guanosine triphosphate → Hydrogen Ion + Formic acid + Dihydroneopterin triphosphate | cytosol | 3.5.4.16 | GCH1 | -
6-Pyruvoyltetrahydropterin Synthase | Dihydroneopterin triphosphate → Triphosphate + Dyspropterin | cytosol | 4.2.3.12 | PTS | -
"6-Lactoyl-5, 6, 7, 8-Tetrahydropterin:NADP+ 2-Oxidoreductase" | Hydrogen Ion + NADPH + Dyspropterin → NADP + 6-Lactoyltetrahydropterin | cytosol | 1.1.1.153, 1.1.1.220 | SPR | -
Tetrahydrobiopterin:NADP+ Oxidoreductase | Hydrogen Ion + NADPH + 6-Lactoyltetrahydropterin → NADP + Tetrahydrobiopterin | cytosol | 1.1.1.153 | SPR | -
"L-Tryptophan, Tetrahydrobiopterin:Oxygen Oxidoreductase (5-Hydroxylating)" | Oxygen + Tetrahydrobiopterin + L-Tryptophan → H2O + 5-Hydroxy-L-tryptophan + 4a-Carbinolamine tetrahydrobiopterin | cytosol | - | TPH1 or TPH2 | -
"6, 7-Dihydropteridine Reductase" | Hydrogen Ion + NADH + 4a-Carbinolamine tetrahydrobiopterin → NAD + Tetrahydrobiopterin | cytosol | 1.5.1.34 | - | -
"NADPH:6, 7-Dihydropteridine Oxidoreductase Ec:1.5.1.34" | Hydrogen Ion + NADPH + 4a-Carbinolamine tetrahydrobiopterin → NADP + Tetrahydrobiopterin | cytosol | - | QDPR | -
Tetrahydrobiopterin-4A-Carbinolamine Dehydratase | 4a-Hydroxytetrahydrobiopterin → H2O + 4a-Carbinolamine tetrahydrobiopterin | cytosol | - | PCBD1 or PCBD1 | -
"NADPH:6, 7-Dihydropteridine Oxidoreductase Ec:1.5.1.34" | Hydrogen Ion + NADPH + 4a-Carbinolamine tetrahydrobiopterin → NADP + Tetrahydrobiopterin | cytosol | - | QDPR | -
"L-Tryptophan, Tetrahydrobiopterin:Oxygen Oxidoreductase (5-Hydroxylating)" | Oxygen + Tetrahydrobiopterin + L-Tryptophan → H2O + 5-Hydroxy-L-tryptophan + 4a-Carbinolamine tetrahydrobiopterin | cytosol | - | TPH1 or TPH2 | -
4A-Hydroxytetrahydrobiopterin Dehydratase | H2O + Dihydrobiopterin ⇌ 4a-Hydroxytetrahydrobiopterin | nucleus | - | PCBD1 or PCBD2 | -
4A-Hydroxytetrahydrobiopterin Dehydratase | H2O + O2'-4a-cyclic-tetrahydrobiopterin ⇌ 4a-Hydroxytetrahydrobiopterin | nucleus | - | PCBD1 or PCBD2 | -
4A-Hydroxytetrahydrobiopterin Dehydratase | Dihydrobiopterin ⇌ O2'-4a-cyclic-tetrahydrobiopterin | nucleus | - | PCBD1 or PCBD2 | -
GTP Cyclohydrolase I | H2O + Guanosine triphosphate → Hydrogen Ion + Formic acid + Dihydroneopterin triphosphate | cytosol | 3.5.4.16 | GCH1 | -
6-Pyruvoyltetrahydropterin Synthase | Dihydroneopterin triphosphate → Triphosphate + Dyspropterin | cytosol | 4.2.3.12 | PTS | -
Sepiapterin Reductase | 2 Hydrogen Ion + 2 NADPH + Dyspropterin → 2 NADP + Tetrahydrobiopterin | cytosol | 1.1.1.153 | SPR | -
Tetrahydrobiopterin-4A-Carbinolamine Dehydratase | 4a-Hydroxytetrahydrobiopterin → H2O + 4a-Carbinolamine tetrahydrobiopterin | cytosol | - | PCBD1 or PCBD1 | -
"6, 7-Dihydropteridine Reduction" | 5-Methyltetrahydrofolic acid + 4a-Carbinolamine tetrahydrobiopterin → Hydrogen Ion + Tetrahydrobiopterin + "5,10-Methylene-THF" | cytosol | - | - | -
Sepiapterin Reductase | 2 Hydrogen Ion + 2 NADPH + Dyspropterin → 2 NADP + Tetrahydrobiopterin | cytosol | 1.1.1.153 | SPR | -
"L-Tryptophan, Tetrahydrobiopterin:Oxygen Oxidoreductase (5-Hydroxylating)" | Oxygen + Tetrahydrobiopterin + L-Tryptophan → H2O + 5-Hydroxy-L-tryptophan + 4a-Carbinolamine tetrahydrobiopterin | cytosol | - | TPH1 or TPH2 | -
"NADPH:6, 7-Dihydropteridine Oxidoreductase Ec:1.5.1.34" | Hydrogen Ion + NADPH + 4a-Carbinolamine tetrahydrobiopterin → NADP + Tetrahydrobiopterin | cytosol | - | QDPR | -
4A-Hydroxytetrahydrobiopterin Dehydratase | H2O + Dihydrobiopterin ⇌ 4a-Hydroxytetrahydrobiopterin | nucleus | - | PCBD1 or PCBD2 | -
4A-Hydroxytetrahydrobiopterin Dehydratase | H2O + O2'-4a-cyclic-tetrahydrobiopterin ⇌ 4a-Hydroxytetrahydrobiopterin | nucleus | - | PCBD1 or PCBD2 | -
4A-Hydroxytetrahydrobiopterin Dehydratase | Dihydrobiopterin ⇌ O2'-4a-cyclic-tetrahydrobiopterin | nucleus | - | PCBD1 or PCBD2 | -
GTP Cyclohydrolase I | H2O + Guanosine triphosphate → Hydrogen Ion + Formic acid + Dihydroneopterin triphosphate | cytosol | 3.5.4.16 | GCH1 | -
6-Pyruvoyltetrahydropterin Synthase | Dihydroneopterin triphosphate → Triphosphate + Dyspropterin | cytosol | 4.2.3.12 | PTS | -
4A-Hydroxytetrahydrobiopterin Dehydratase | 4a-Hydroxytetrahydrobiopterin ⇌ H2O + Dihydrobiopterin | nucleus | - | PCBD1 or PCBD2 | -
4A-Hydroxytetrahydrobiopterin Dehydratase | O2'-4a-cyclic-tetrahydrobiopterin ⇌ Dihydrobiopterin | nucleus | - | PCBD1 or PCBD2 | -
4A-Hydroxytetrahydrobiopterin Dehydratase | 4a-Hydroxytetrahydrobiopterin ⇌ H2O + O2'-4a-cyclic-tetrahydrobiopterin | nucleus | - | PCBD1 or PCBD2 | -
GTP Cyclohydrolase I | H2O + Guanosine triphosphate → Hydrogen Ion + Formic acid + Dihydroneopterin triphosphate | cytosol | 3.5.4.16 | GCH1 | -
6-Pyruvoyltetrahydropterin Synthase | Dihydroneopterin triphosphate → Triphosphate + Dyspropterin | cytosol | 4.2.3.12 | PTS | -
Sepiapterin Reductase | 2 Hydrogen Ion + 2 NADPH + Dyspropterin → 2 NADP + Tetrahydrobiopterin | cytosol | 1.1.1.153 | SPR | -
"L-Tryptophan, Tetrahydrobiopterin:Oxygen Oxidoreductase (5-Hydroxylating)" | Oxygen + Tetrahydrobiopterin + L-Tryptophan → H2O + 5-Hydroxy-L-tryptophan + 4a-Carbinolamine tetrahydrobiopterin | cytosol | - | TPH1 or TPH2 | -
"6, 7-Dihydropteridine Reductase" | Hydrogen Ion + NADH + 4a-Carbinolamine tetrahydrobiopterin → NAD + Tetrahydrobiopterin | cytosol | 1.5.1.34 | - | -
Tetrahydrobiopterin-4A-Carbinolamine Dehydratase | 4a-Hydroxytetrahydrobiopterin → H2O + 4a-Carbinolamine tetrahydrobiopterin | cytosol | - | PCBD1 or PCBD1 | -
"6, 7-Dihydropteridine Reduction" | 5-Methyltetrahydrofolic acid + 4a-Carbinolamine tetrahydrobiopterin → Hydrogen Ion + Tetrahydrobiopterin + "5,10-Methylene-THF" | cytosol | - | - | -
Sepiapterin Reductase | 2 Hydrogen Ion + 2 NADPH + Dyspropterin → 2 NADP + Tetrahydrobiopterin | cytosol | 1.1.1.153 | SPR | -
"L-Tryptophan, Tetrahydrobiopterin:Oxygen Oxidoreductase (5-Hydroxylating)" | Oxygen + Tetrahydrobiopterin + L-Tryptophan → H2O + 5-Hydroxy-L-tryptophan + 4a-Carbinolamine tetrahydrobiopterin | cytosol | - | TPH1 or TPH2 | -
4A-Hydroxytetrahydrobiopterin Dehydratase | H2O + Dihydrobiopterin ⇌ 4a-Hydroxytetrahydrobiopterin | nucleus | - | PCBD1 or PCBD2 | -
4A-Hydroxytetrahydrobiopterin Dehydratase | H2O + O2'-4a-cyclic-tetrahydrobiopterin ⇌ 4a-Hydroxytetrahydrobiopterin | nucleus | - | PCBD1 or PCBD2 | -
4A-Hydroxytetrahydrobiopterin Dehydratase | Dihydrobiopterin ⇌ O2'-4a-cyclic-tetrahydrobiopterin | nucleus | - | PCBD1 or PCBD2 | -
GTP Cyclohydrolase I | H2O + Guanosine triphosphate → Hydrogen Ion + Formic acid + Dihydroneopterin triphosphate | cytosol | 3.5.4.16 | GCH1 | -
6-Pyruvoyltetrahydropterin Synthase | Dihydroneopterin triphosphate → Triphosphate + Dyspropterin | cytosol | 4.2.3.12 | PTS | -
4A-Hydroxytetrahydrobiopterin Dehydratase | 4a-Hydroxytetrahydrobiopterin ⇌ H2O + Dihydrobiopterin | cytosol | - | - | -
4A-Hydroxytetrahydrobiopterin Dehydratase | H2O + Dihydrobiopterin ⇌ 4a-Hydroxytetrahydrobiopterin | nucleus | - | PCBD1 or PCBD2 | -
4A-Hydroxytetrahydrobiopterin Dehydratase | H2O + O2'-4a-cyclic-tetrahydrobiopterin ⇌ 4a-Hydroxytetrahydrobiopterin | nucleus | - | PCBD1 or PCBD2 | -
4A-Hydroxytetrahydrobiopterin Dehydratase | Dihydrobiopterin ⇌ O2'-4a-cyclic-tetrahydrobiopterin | nucleus | - | PCBD1 or PCBD2 | -
GTP Cyclohydrolase I | H2O + Guanosine triphosphate → Hydrogen Ion + Formic acid + Dihydroneopterin triphosphate | cytosol | 3.5.4.16 | GCH1 | -
6-Pyruvoyltetrahydropterin Synthase | Dihydroneopterin triphosphate → Triphosphate + Dyspropterin | cytosol | 4.2.3.12 | PTS | -
Sepiapterin Reductase | 2 Hydrogen Ion + 2 NADPH + Dyspropterin → 2 NADP + Tetrahydrobiopterin | cytosol | 1.1.1.153 | SPR | -
"L-Tryptophan, Tetrahydrobiopterin:Oxygen Oxidoreductase (5-Hydroxylating)" | Oxygen + Tetrahydrobiopterin + L-Tryptophan → H2O + 5-Hydroxy-L-tryptophan + 4a-Carbinolamine tetrahydrobiopterin | cytosol | - | TPH1 or TPH2 | -
Tetrahydrobiopterin-4A-Carbinolamine Dehydratase | 4a-Hydroxytetrahydrobiopterin → H2O + 4a-Carbinolamine tetrahydrobiopterin | cytosol | - | PCBD1 or PCBD1 | -
"6, 7-Dihydropteridine Reduction" | 5-Methyltetrahydrofolic acid + 4a-Carbinolamine tetrahydrobiopterin → Hydrogen Ion + Tetrahydrobiopterin + "5,10-Methylene-THF" | cytosol | - | - | -
Sepiapterin Reductase | 2 Hydrogen Ion + 2 NADPH + Dyspropterin → 2 NADP + Tetrahydrobiopterin | cytosol | 1.1.1.153 | SPR | -
"L-Phenylalanine, Tetrahydrobiopterin:Oxygen Oxidoreductase (4-Hydroxylating) Phenylalanine, Tyrosine And Tryptophan Biosynthesis" | Oxygen + Tetrahydrobiopterin + L-Phenylalanine → H2O + 4a-Carbinolamine tetrahydrobiopterin + L-Tyrosine | cytosol | 1.14.16.1 | PAH | -
4A-Hydroxytetrahydrobiopterin Dehydratase | H2O + Dihydrobiopterin ⇌ 4a-Hydroxytetrahydrobiopterin | nucleus | - | PCBD1 or PCBD2 | -
4A-Hydroxytetrahydrobiopterin Dehydratase | H2O + O2'-4a-cyclic-tetrahydrobiopterin ⇌ 4a-Hydroxytetrahydrobiopterin | nucleus | - | PCBD1 or PCBD2 | -
4A-Hydroxytetrahydrobiopterin Dehydratase | Dihydrobiopterin ⇌ O2'-4a-cyclic-tetrahydrobiopterin | nucleus | - | PCBD1 or PCBD2 | -
GTP Cyclohydrolase I | H2O + Guanosine triphosphate → Hydrogen Ion + Formic acid + Dihydroneopterin triphosphate | cytosol | 3.5.4.16 | GCH1 | -
6-Pyruvoyltetrahydropterin Synthase | Dihydroneopterin triphosphate → Triphosphate + Dyspropterin | cytosol | 4.2.3.12 | PTS | -
Tetrahydrobiopterin-4A-Carbinolamine Dehydratase | 4a-Hydroxytetrahydrobiopterin → H2O + 4a-Carbinolamine tetrahydrobiopterin | cytosol | - | PCBD1 or PCBD1 | -
"6, 7-Dihydropteridine Reductase" | Hydrogen Ion + NADH + 4a-Carbinolamine tetrahydrobiopterin → NAD + Tetrahydrobiopterin | cytosol | 1.5.1.34 | - | -
"L-Phenylalanine, Tetrahydrobiopterin:Oxygen Oxidoreductase (4-Hydroxylating) Phenylalanine, Tyrosine And Tryptophan Biosynthesis" | Oxygen + Tetrahydrobiopterin + L-Phenylalanine → H2O + 4a-Carbinolamine tetrahydrobiopterin + L-Tyrosine | cytosol | 1.14.16.1 | PAH | -
4A-Hydroxytetrahydrobiopterin Dehydratase | H2O + Dihydrobiopterin ⇌ 4a-Hydroxytetrahydrobiopterin | nucleus | - | PCBD1 or PCBD2 | -
4A-Hydroxytetrahydrobiopterin Dehydratase | H2O + O2'-4a-cyclic-tetrahydrobiopterin ⇌ 4a-Hydroxytetrahydrobiopterin | nucleus | - | PCBD1 or PCBD2 | -
4A-Hydroxytetrahydrobiopterin Dehydratase | Dihydrobiopterin ⇌ O2'-4a-cyclic-tetrahydrobiopterin | nucleus | - | PCBD1 or PCBD2 | -
GTP Cyclohydrolase I | H2O + Guanosine triphosphate → Hydrogen Ion + Formic acid + Dihydroneopterin triphosphate | cytosol | 3.5.4.16 | GCH1 | -
6-Pyruvoyltetrahydropterin Synthase | Dihydroneopterin triphosphate → Triphosphate + Dyspropterin | cytosol | 4.2.3.12 | PTS | -
"6-Lactoyl-5, 6, 7, 8-Tetrahydropterin:NADP+ 2-Oxidoreductase" | Hydrogen Ion + NADPH + Dyspropterin → NADP + 6-Lactoyltetrahydropterin | cytosol | 1.1.1.153, 1.1.1.220 | SPR | -
Tetrahydrobiopterin:NADP+ Oxidoreductase | Hydrogen Ion + NADPH + 6-Lactoyltetrahydropterin → NADP + Tetrahydrobiopterin | cytosol | 1.1.1.153 | SPR | -
4A-Hydroxytetrahydrobiopterin Dehydratase | 4a-Hydroxytetrahydrobiopterin ⇌ H2O + Dihydrobiopterin | cytosol | - | - | -
4A-Hydroxytetrahydrobiopterin Dehydratase | H2O + Dihydrobiopterin ⇌ 4a-Hydroxytetrahydrobiopterin | nucleus | - | PCBD1 or PCBD2 | -
4A-Hydroxytetrahydrobiopterin Dehydratase | H2O + O2'-4a-cyclic-tetrahydrobiopterin ⇌ 4a-Hydroxytetrahydrobiopterin | nucleus | - | PCBD1 or PCBD2 | -
4A-Hydroxytetrahydrobiopterin Dehydratase | Dihydrobiopterin ⇌ O2'-4a-cyclic-tetrahydrobiopterin | nucleus | - | PCBD1 or PCBD2 | -
GTP Cyclohydrolase I | H2O + Guanosine triphosphate → Hydrogen Ion + Formic acid + Dihydroneopterin triphosphate | cytosol | 3.5.4.16 | GCH1 | -
6-Pyruvoyltetrahydropterin Synthase | Dihydroneopterin triphosphate → Triphosphate + Dyspropterin | cytosol | 4.2.3.12 | PTS | -
Sepiapterin Reductase | 2 Hydrogen Ion + 2 NADPH + Dyspropterin → 2 NADP + Tetrahydrobiopterin | cytosol | 1.1.1.153 | SPR | -
"L-Tryptophan, Tetrahydrobiopterin:Oxygen Oxidoreductase (5-Hydroxylating)" | Oxygen + Tetrahydrobiopterin + L-Tryptophan → H2O + 5-Hydroxy-L-tryptophan + 4a-Carbinolamine tetrahydrobiopterin | cytosol | - | TPH1 or TPH2 | -
4A-Hydroxytetrahydrobiopterin Dehydratase | H2O + Dihydrobiopterin ⇌ 4a-Hydroxytetrahydrobiopterin | nucleus | - | PCBD1 or PCBD2 | -
4A-Hydroxytetrahydrobiopterin Dehydratase | H2O + O2'-4a-cyclic-tetrahydrobiopterin ⇌ 4a-Hydroxytetrahydrobiopterin | nucleus | - | PCBD1 or PCBD2 | -
4A-Hydroxytetrahydrobiopterin Dehydratase | Dihydrobiopterin ⇌ O2'-4a-cyclic-tetrahydrobiopterin | nucleus | - | PCBD1 or PCBD2 | -
GTP Cyclohydrolase I | H2O + Guanosine triphosphate → Hydrogen Ion + Formic acid + Dihydroneopterin triphosphate | cytosol | 3.5.4.16 | GCH1 | -
6-Pyruvoyltetrahydropterin Synthase | Dihydroneopterin triphosphate → Triphosphate + Dyspropterin | cytosol | 4.2.3.12 | PTS | -
Sepiapterin Reductase | 2 Hydrogen Ion + 2 NADPH + Dyspropterin → 2 NADP + Tetrahydrobiopterin | cytosol | 1.1.1.153 | SPR | -
"L-Tryptophan, Tetrahydrobiopterin:Oxygen Oxidoreductase (5-Hydroxylating)" | Oxygen + Tetrahydrobiopterin + L-Tryptophan → H2O + 5-Hydroxy-L-tryptophan + 4a-Carbinolamine tetrahydrobiopterin | cytosol | - | TPH1 or TPH2 | -
4A-Hydroxytetrahydrobiopterin Dehydratase | H2O + Dihydrobiopterin ⇌ 4a-Hydroxytetrahydrobiopterin | nucleus | - | PCBD1 or PCBD2 | -
4A-Hydroxytetrahydrobiopterin Dehydratase | H2O + O2'-4a-cyclic-tetrahydrobiopterin ⇌ 4a-Hydroxytetrahydrobiopterin | nucleus | - | PCBD1 or PCBD2 | -
4A-Hydroxytetrahydrobiopterin Dehydratase | Dihydrobiopterin ⇌ O2'-4a-cyclic-tetrahydrobiopterin | nucleus | - | PCBD1 or PCBD2 | -
GTP Cyclohydrolase I | H2O + Guanosine triphosphate → Hydrogen Ion + Formic acid + Dihydroneopterin triphosphate | cytosol | 3.5.4.16 | GCH1 | -
6-Pyruvoyltetrahydropterin Synthase | Dihydroneopterin triphosphate → Triphosphate + Dyspropterin | cytosol | 4.2.3.12 | PTS | -
Sepiapterin Reductase | 2 Hydrogen Ion + 2 NADPH + Dyspropterin → 2 NADP + Tetrahydrobiopterin | cytosol | 1.1.1.153 | SPR | -
"L-Tryptophan, Tetrahydrobiopterin:Oxygen Oxidoreductase (5-Hydroxylating)" | Oxygen + Tetrahydrobiopterin + L-Tryptophan → H2O + 5-Hydroxy-L-tryptophan + 4a-Carbinolamine tetrahydrobiopterin | cytosol | - | TPH1 or TPH2 | -
"6, 7-Dihydropteridine Reduction" | 5-Methyltetrahydrofolic acid + 4a-Carbinolamine tetrahydrobiopterin → Hydrogen Ion + Tetrahydrobiopterin + "5,10-Methylene-THF" | cytosol | - | - | -
4A-Hydroxytetrahydrobiopterin Dehydratase | H2O + Dihydrobiopterin ⇌ 4a-Hydroxytetrahydrobiopterin | nucleus | - | PCBD1 or PCBD2 | -
4A-Hydroxytetrahydrobiopterin Dehydratase | H2O + O2'-4a-cyclic-tetrahydrobiopterin ⇌ 4a-Hydroxytetrahydrobiopterin | nucleus | - | PCBD1 or PCBD2 | -
4A-Hydroxytetrahydrobiopterin Dehydratase | Dihydrobiopterin ⇌ O2'-4a-cyclic-tetrahydrobiopterin | nucleus | - | PCBD1 or PCBD2 | -
4A-Hydroxytetrahydrobiopterin Dehydratase | H2O + Dihydrobiopterin ⇌ 4a-Hydroxytetrahydrobiopterin | nucleus | - | PCBD1 or PCBD2 | -
4A-Hydroxytetrahydrobiopterin Dehydratase | H2O + O2'-4a-cyclic-tetrahydrobiopterin ⇌ 4a-Hydroxytetrahydrobiopterin | nucleus | - | PCBD1 or PCBD2 | -
4A-Hydroxytetrahydrobiopterin Dehydratase | Dihydrobiopterin ⇌ O2'-4a-cyclic-tetrahydrobiopterin | nucleus | - | PCBD1 or PCBD2 | -
4A-Hydroxytetrahydrobiopterin Dehydratase | 4a-Hydroxytetrahydrobiopterin ⇌ H2O + Dihydrobiopterin | nucleus | - | PCBD1 or PCBD2 | -
4A-Hydroxytetrahydrobiopterin Dehydratase | O2'-4a-cyclic-tetrahydrobiopterin ⇌ Dihydrobiopterin | nucleus | - | PCBD1 or PCBD2 | -
4A-Hydroxytetrahydrobiopterin Dehydratase | 4a-Hydroxytetrahydrobiopterin ⇌ H2O + O2'-4a-cyclic-tetrahydrobiopterin | nucleus | - | PCBD1 or PCBD2 | -
4A-Hydroxytetrahydrobiopterin Dehydratase | 4a-Hydroxytetrahydrobiopterin ⇌ H2O + Dihydrobiopterin | nucleus | - | PCBD1 or PCBD2 | -
4A-Hydroxytetrahydrobiopterin Dehydratase | O2'-4a-cyclic-tetrahydrobiopterin ⇌ Dihydrobiopterin | nucleus | - | PCBD1 or PCBD2 | -
4A-Hydroxytetrahydrobiopterin Dehydratase | 4a-Hydroxytetrahydrobiopterin ⇌ H2O + O2'-4a-cyclic-tetrahydrobiopterin | nucleus | - | PCBD1 or PCBD2 | -
GTP Cyclohydrolase I | H2O + Guanosine triphosphate → Hydrogen Ion + Formic acid + Dihydroneopterin triphosphate | cytosol | 3.5.4.16 | GCH1 | -
6-Pyruvoyltetrahydropterin Synthase | Dihydroneopterin triphosphate → Triphosphate + Dyspropterin | cytosol | 4.2.3.12 | PTS | -
Sepiapterin Reductase | 2 Hydrogen Ion + 2 NADPH + Dyspropterin → 2 NADP + Tetrahydrobiopterin | cytosol | 1.1.1.153 | SPR | -
"6, 7-Dihydropteridine Reductase" | Hydrogen Ion + NADH + 4a-Carbinolamine tetrahydrobiopterin → NAD + Tetrahydrobiopterin | cytosol | 1.5.1.34 | - | -
"NADPH:6, 7-Dihydropteridine Oxidoreductase Ec:1.5.1.34" | Hydrogen Ion + NADPH + 4a-Carbinolamine tetrahydrobiopterin → NADP + Tetrahydrobiopterin | cytosol | - | QDPR | -
GTP Cyclohydrolase I | H2O + Guanosine triphosphate → Hydrogen Ion + Formic acid + Dihydroneopterin triphosphate | cytosol | 3.5.4.16 | GCH1 | -
6-Pyruvoyltetrahydropterin Synthase | Dihydroneopterin triphosphate → Triphosphate + Dyspropterin | cytosol | 4.2.3.12 | PTS | -
Sepiapterin Reductase | 2 Hydrogen Ion + 2 NADPH + Dyspropterin → 2 NADP + Tetrahydrobiopterin | cytosol | 1.1.1.153 | SPR | -
"NADPH:6, 7-Dihydropteridine Oxidoreductase Ec:1.5.1.34" | Hydrogen Ion + NADPH + 4a-Carbinolamine tetrahydrobiopterin → NADP + Tetrahydrobiopterin | cytosol | - | QDPR | -
4A-Hydroxytetrahydrobiopterin Dehydratase | 4a-Hydroxytetrahydrobiopterin ⇌ H2O + Dihydrobiopterin | cytosol | - | - | -
Tetrahydrobiopterin-4A-Carbinolamine Dehydratase | 4a-Hydroxytetrahydrobiopterin → H2O + 4a-Carbinolamine tetrahydrobiopterin | cytosol | - | PCBD1 or PCBD1 | -
4A-Hydroxytetrahydrobiopterin Dehydratase | 4a-Hydroxytetrahydrobiopterin ⇌ H2O + Dihydrobiopterin | cytosol | - | - | -
Tetrahydrobiopterin-4A-Carbinolamine Dehydratase | 4a-Hydroxytetrahydrobiopterin → H2O + 4a-Carbinolamine tetrahydrobiopterin | cytosol | - | PCBD1 or PCBD1 | -
4A-Hydroxytetrahydrobiopterin Dehydratase | 4a-Hydroxytetrahydrobiopterin ⇌ H2O + Dihydrobiopterin | cytosol | - | - | -
4A-Hydroxytetrahydrobiopterin Dehydratase | 4a-Hydroxytetrahydrobiopterin ⇌ H2O + Dihydrobiopterin | cytosol | - | - | -

Genes: PTS, SPR, PCBD1, TPH1, TPH2, PCBD2, GCH1, PAH, QDPR

Subsystem: Tetrahydrobiopterin metabolism